Reactions with no subsystem in Shewanella piezotolerans (strain WP3 / JCM 13877) (part 5 of 6)
Subsystem of Path2Models BMID000000140839, a genome-scale metabolic model of Shewanella piezotolerans (strain WP3 / JCM 13877). It holds 863 reactions and 671 genes.

reaction | equation | compartment | EC | gene rule | PMID
MNXR59713_i: 3-Ketolactose galactohydrolase | H2O + 3'-ketolactose ⇌ beta-D-glucose + 3-keto-beta-D-galactose | intracellular | 3.2.1.23 | MetaCyc_GH6V_4388_MONOMER | -
MNXR27149_i | H(+) + 3-keto-beta-D-galactose + NADPH ⇌ beta-D-galactose + NADP(+) | intracellular | 1.1.1.- | - | -
MNXR22118_i | 2 H2O + XLLG xyloglucan oligosaccharide ⇌ 2 beta-D-galactose + XXXG xyloglucan oligosaccharide | intracellular | 3.2.1.23 | MetaCyc_GH6V_4388_MONOMER | -
MNXR8754_i | beta-D-galactose ⇌ alpha-D-galactose | intracellular | 5.1.3.3, 5.1.3.- | MetaCyc_GH6V_2919_MONOMER or MetaCyc_GH6V_4393_MONOMER | -
MNXR20373_i | H(+) + alpha-D-galactose 1-phosphate(2-) + ADP ⇌ ATP + alpha-D-galactose | intracellular | 2.7.1.6 | MetaCyc_GH6V_2407_MONOMER or MetaCyc_GH6V_4392_MONOMER | -
MNXR61701_i | H2O + a beta-D-galactoside ⇌ beta-D-galactose + a non galactosylated galactose acceptor | intracellular | 3.2.1.23 | MetaCyc_GH6V_4388_MONOMER or MetaCyc_GH6V_4464_MONOMER | -
MNXR22116_i | H2O + XXLG xyloglucan oligosaccharide ⇌ beta-D-galactose + XXXG xyloglucan oligosaccharide | intracellular | 3.2.1.23 | MetaCyc_GH6V_4388_MONOMER | -
MNXR22117_i | H2O + XLXG xyloglucan oligosaccharide ⇌ beta-D-galactose + XXXG xyloglucan oligosaccharide | intracellular | 3.2.1.23 | MetaCyc_GH6V_4388_MONOMER | -
MNXR20300_i | H(+) + trans-Δ2, cis-Δ4-decadienoyl-CoA + NADPH ⇌ NADP(+) + trans-dec-2-enoyl-CoA | intracellular | 1.3.1.34 | MetaCyc_GH6V_2423_MONOMER | -
MNXR22954_i | H(+) + NADP(+) + a trans-3-enoyl-CoA ⇌ a 2-trans-4-cis-dienoyl-CoA + NADPH | intracellular | 1.3.1.34 | MetaCyc_GH6V_2423_MONOMER | -
MNXR22202_i | NADPH + a trans-2,trans-4-dienoyl-CoA ⇌ NADP(+) + a trans-3-enoyl-CoA | intracellular | 1.3.1.34 | MetaCyc_GH6V_2423_MONOMER | -
MNXR35716_i: NADPH2:quinone oxidoreductase | a quinone + NADPH ⇌ NADP(+) + semiquinone | intracellular | 1.6.5.5 | MetaCyc_GH6V_3406_MONOMER | -
MNXR22990_i | H(+) + NADPH + a trans-2,trans-4-dienoyl-CoA ⇌ a trans-2-enoyl-CoA + NADP(+) | intracellular | 1.3.1.34 | MetaCyc_GH6V_2423_MONOMER | -
MNXR20332_i | a cis-3-enoyl-CoA ⇌ a trans-2-enoyl-CoA | intracellular | 5.3.3.8 | MetaCyc_GH6V_36_MONOMER | -
MNXR22911_i | H2O + a trans-2-enoyl-CoA ⇌ a (3R)-3-hydroxyacyl-CoA | intracellular | 4.2.1.119 | MetaCyc_GH6V_547_MONOMER | -
MNXR22956_i | a cis-2-enoyl-CoA + H2O ⇌ a (3R)-3-hydroxyacyl-CoA | intracellular | 4.2.1.17 | MetaCyc_GH6V_547_MONOMER or MetaCyc_GH6V_711_MONOMER or MetaCyc_GH6V_3299_MONOMER or MetaCyc_GH6V_3300_MONOMER or MetaCyc_GH6V_3358_MONOMER or MetaCyc_GH6V_4781_MONOMER | -
MNXR49847_i | H(+) + an electron-transfer-related quinone + NADPH ⇌ NADP(+) + an electron-transfer-related quinol | intracellular | 1.6.5.10 | MetaCyc_GH6V_3406_MONOMER | -
MNXR49244_i | pyruvate + an electron-transfer-related quinol ⇌ an electron-transfer-related quinone + (R)-lactate | intracellular | 1.1.5.- | - | -
MNXR7654_i: 5,6,7,8-tetrahydropteridine:NADP+ oxidoreductase | H(+) + 6,7-dihydropteridine + NADPH ⇌ 5,6,7,8-tetrahydropteridine + NADP(+) | intracellular | 1.5.1.34 | MetaCyc_GH6V_1061_MONOMER | -
MNXR7442_i: protein-dithiol:NADP+ oxidoreductase | H(+) + [protein]-disulfide + NADPH ⇌ [protein]-dithiol + NADP(+) | intracellular | 1.8.1.8 | MetaCyc_GH6V_4385_MONOMER | -
MNXR13278_i | H2O + NADP(+) + (S)-lactaldehyde ⇌ 2 H(+) + (S)-lactate + NADPH | intracellular | 1.2.1.-, 1.2.1.22 | - | -
MNXR20356_i | H(+) + an oxidized flavodoxin + NADPH ⇌ a reduced flavodoxin + NADP(+) | intracellular | 1.18.1.2 | MetaCyc_GH6V_3992_MONOMER | -
RXN-13991 | a 7,8-dihydroxy-long-chain acyl-[acp]: + dioxygen + a reduced flavodoxin ⇌ 7-oxoheptanoyl-[acyl-carrier-protein]: + an n-alkanal + 2 H2O + an oxidized flavodoxin | intracellular | - | - | -
RXN-13836 | a 7-hydroxy-long-chain acyl-[acp]: + a reduced flavodoxin + dioxygen ⇌ a 7,8-dihydroxy-long-chain acyl-[acp]: + an oxidized flavodoxin + H2O | intracellular | - | - | -
RXN-13835 | acyl-[acyl-carrier protein] + a reduced flavodoxin + dioxygen ⇌ a 7-hydroxy-long-chain acyl-[acp]: + an oxidized flavodoxin + H2O | intracellular | - | - | -
MNXR2261_i: reduced-riboflavin:NADP+ oxidoreductase | 2 H(+) + riboflavin + NADPH ⇌ H(+) + reduced riboflavin + NADP(+) | intracellular | 1.5.1.30, 1.5.1.41 | MetaCyc_GH6V_4502_MONOMER | -
RXN-14014 | (4S)-4-hydroxy-2,3,4,5-tetrahydro-(2S)-dipicolinate + NADPH + H(+) ⇌ (S)-2,3,4,5-tetrahydrodipicolinate(2-) + NADP(+) + H2O | intracellular | - | MetaCyc_GH6V_1157_MONOMER | -
MNXR5632_i | H(+) + oxalatosuccinate(3-) + NADPH ⇌ D-threo-isocitrate(3-) + NADP(+) | intracellular | 1.1.1.-, 1.1.1.42 | MetaCyc_GH6V_1812_MONOMER | -
MNXR444_i | H2O + cis-aconitate(3-) ⇌ D-threo-isocitrate(3-) | intracellular | 4.2.1.3 | MetaCyc_GH6V_4593_MONOMER | -
RXN-14047 | citrate ⇌ D-threo-isocitrate(3-) | intracellular | - | MetaCyc_GH6V_4593_MONOMER | -
MNXR3068_i | D-threo-isocitrate(3-) + NAD(+) ⇌ NADH(2-) + CO(2) + 2-oxoglutarate | intracellular | 1.1.1.286, 1.1.1.41 | MetaCyc_GH6V_3514_MONOMER | -
MNXR3069_i | D-threo-isocitrate(3-) + NADP(+) ⇌ CO(2) + 2-oxoglutarate + NADPH | intracellular | 1.1.1.42 | MetaCyc_GH6V_1812_MONOMER | -
MNXR8335_i: 1-Carboxyvinyl carboxyphosphonate phosphorylmutase (decarboxylating) | H(+) + 1-carboxylatovinyl carboxylatophosphonate(3-) ⇌ CO(2) + 3-[hydroxy(oxido)phosphoranyl]pyruvate(2-) | intracellular | 2.7.8.23 | MetaCyc_GH6V_2379_MONOMER | -
MNXR62640_i | 2 H(+) + 2-Methyl-4-amino-5-hydroxymethylpyrimidine diphosphate + 2-(2-carboxy-4-methylthiazol-5-yl)ethyl phosphate ⇌ diphosphate(3-) + CO(2) + thiamine(1+) monophosphate(2-) | intracellular | 2.5.1.3 | MetaCyc_GH6V_2275_MONOMER | -
MNXR64061_i | H(+) + 2-carboxyl-cerotoyl-CoA ⇌ hexacosanoyl-CoA + CO(2) | intracellular | 6.4.1.3 | MetaCyc_GH6V_3357_MONOMER | -
MNXR3956_i: 3-methyl-2-oxobutanoate:NAD+ oxidoreductase (CoA-mehtylpropanoylating) | CoA + 3-methyl-2-oxobutanoate + NAD(+) ⇌ NADH(2-) + CO(2) + isobutyryl-CoA | intracellular | 1.2.1.25 | MetaCyc_GH6V_2553_MONOMER | -
MNXR22886_i | H(+) + 3-methyl-2-oxobutanoate ⇌ CO(2) + isobutyraldehyde | intracellular | 4.1.1.72 | MetaCyc_GH6V_584_MONOMER | -
MNXR16307_i: 4-(phosphonooxy)threonine:NAD oxidoreductase | NADH(2-) + 3-ammonio-2-oxopropyl phosphate(1-) + CO(2) ⇌ 4-(phosphonooxy)-L-threonine + NAD(+) | intracellular | 1.1.1.262 | MetaCyc_GH6V_3970_MONOMER | -
RXN66-479 | phytenal: C20H38O + NAD(+) + H2O ⇌ phytenate: C20H37O2 + NADH(2-) + 2 H(+) | intracellular | - | MetaCyc_GH6V_1015_MONOMER or MetaCyc_GH6V_1922_MONOMER or MetaCyc_GH6V_4057_MONOMER | -
MNXR22320_i | H(+) + NADH(2-) + 3,24-dioxocholest-4-en-26-oyl-CoA ⇌ NAD(+) + 24-hydroxy-3-oxocholest-4-en-26-oyl-CoA | intracellular | 1.1.1.35 | MetaCyc_GH6V_36_MONOMER | -
MNXR24001_i | H2O + NAD(+) + 3-dimethylsulfoniopropionaldehyde ⇌ 2 H(+) + NADH(2-) + S,S-dimethyl-beta-propiothetin | intracellular | 1.2.1.3 | MetaCyc_GH6V_1015_MONOMER or MetaCyc_GH6V_1922_MONOMER or MetaCyc_GH6V_4057_MONOMER | -
MNXR22345_i | H(+) + NADH(2-) + 3-[(3aS,4S,5R,7aS)-5-hydroxy-7a-methyl-1-oxo-octahydro-1H-inden-4-yl]-3-oxopropanoyl-CoA ⇌ NAD(+) + 3-[(3aS,4S,5R,7aS)-5-hydroxy-7a-methyl-1-oxo-octahydro-1H-inden-4-yl]-3-hydroxypropanoyl-CoA | intracellular | 1.1.1.35 | MetaCyc_GH6V_36_MONOMER | -
MNXR22344_i | H2O + (2E)-3-[(3aS,4S,5R,7aS)-5-hydroxy-7a-methyl-1-oxo-octahydro-1H-inden-4-yl]prop-2-enoyl-CoA ⇌ 3-[(3aS,4S,5R,7aS)-5-hydroxy-7a-methyl-1-oxo-octahydro-1H-inden-4-yl]-3-hydroxypropanoyl-CoA | intracellular | 4.2.1.- | - | -
MNXR22555_i | H2O + D-glyceraldehyde 3-phosphate + NAD(+) ⇌ 2 H(+) + NADH(2-) + 3-phospho-D-glycerate | intracellular | 1.2.1.3 | MetaCyc_GH6V_1015_MONOMER or MetaCyc_GH6V_1922_MONOMER or MetaCyc_GH6V_4057_MONOMER | -
MNXR62610_i | H(+) + NADH(2-) + 3-oxodecanoyl-CoA ⇌ (S)-3-hydroxydecanoyl-CoA + NAD(+) | intracellular | 1.1.1.35 | - | -
MNXR62629_i | H(+) + NADH(2-) + 3-oxohexanoyl-CoA ⇌ (S)-3-hydroxyhexanoyl-CoA + NAD(+) | intracellular | 1.1.1.35 | - | -
RXN-13909 | q-10-formyldihydrofolate: C20H19N7O7 + NADH(2-) + H(+) ⇌ 10-formyltetrahydrofolate(2-) + NAD(+) | intracellular | - | MetaCyc_GH6V_1061_MONOMER | -
RXN-13907 | L-phenylalanine + 10-formyltetrahydrofolate(2-) + dioxygen ⇌ L-tyrosine zwitterion + 10-formyltetrahydrofolate-4a-carbinolamine: C20H21N7O8 | intracellular | - | MetaCyc_GH6V_1598_MONOMER | -
MNXR4244_i: L-phenylalanine,tetrahydrobiopterin:oxygen oxidoreductase(4-hydroxylating) | 5,6,7,8-tetrahydrobiopterin + dioxygen + L-phenylalanine ⇌ 4a-hydroxytetrahydrobiopterin + L-tyrosine zwitterion | intracellular | 1.14.16.1 | MetaCyc_GH6V_1598_MONOMER | -
RXN-13908 | 10-formyltetrahydrofolate-4a-carbinolamine: C20H21N7O8 ⇌ q-10-formyldihydrofolate: C20H19N7O7 + H2O | intracellular | - | MetaCyc_GH6V_1599_MONOMER | -
MNXR62026_i | (6S)-5,6,7,8-tetrahydrofolate + N-formylmethionyl-tRNA(fMet) ⇌ 10-formyltetrahydrofolate(2-) + L-methionyl-tRNA(fMet) | intracellular | 2.1.2.9 | MetaCyc_GH6V_56_MONOMER | -
MNXR21331_i | H(+) + NADH(2-) + 4-hydroxybenzoyl-acetyl-CoA ⇌ 3-(4-hydroxyphenyl)-3-hydroxy-propionyl-CoA + NAD(+) | intracellular | 1.1.1.35 | MetaCyc_GH6V_36_MONOMER | -
MNXR21330_i | H2O + 4-coumaroyl-CoA ⇌ 3-(4-hydroxyphenyl)-3-hydroxy-propionyl-CoA | intracellular | 4.2.1.17 | MetaCyc_GH6V_547_MONOMER or MetaCyc_GH6V_711_MONOMER or MetaCyc_GH6V_3299_MONOMER or MetaCyc_GH6V_3300_MONOMER or MetaCyc_GH6V_3358_MONOMER or MetaCyc_GH6V_4781_MONOMER | -
MNXR62429_i | H(+) + NADH(2-) + acetoacetyl-CoA ⇌ (S)-3-hydroxybutanoyl-CoA(4-) + NAD(+) | intracellular | 1.1.1.35 | - | -
MNXR62414_i | 2 H(+) + NADH(2-) + (2-trans-6-trans)-farnesoate ⇌ (2E,6E)-farnesal + H2O + NAD(+) | intracellular | 1.2.1.3 | MetaCyc_GH6V_1015_MONOMER or MetaCyc_GH6V_1922_MONOMER or MetaCyc_GH6V_4057_MONOMER | -
MNXR22324_i | H(+) + NADH(2-) + 3,22-dioxochol-4-en-24-oyl-CoA ⇌ NAD(+) + 22-hydroxy-3-oxochol-4-en-24-oyl-CoA | intracellular | 1.1.1.35 | MetaCyc_GH6V_36_MONOMER | -
MNXR20704_i | H2O + octanal + NAD(+) ⇌ 2 H(+) + NADH(2-) + octanoate | intracellular | 1.2.1.3 | MetaCyc_GH6V_414_MONOMER or MetaCyc_GH6V_2385_MONOMER or MetaCyc_GH6V_1015_MONOMER or MetaCyc_GH6V_1922_MONOMER or MetaCyc_GH6V_4057_MONOMER | -
RXN-13854 | NH4(+) + 2 H2O + 3 NAD(+) ⇌ nitrite + 3 NADH(2-) + 4 H(+) | intracellular | - | MetaCyc_GH6V_2859_MONOMER or MetaCyc_GH6V_3318_MONOMER | -
MNXR64148_i | H2O + fatty aldehyde + NAD(+) ⇌ 2 H(+) + NADH(2-) + a straight chain 2,3,4-saturated fatty acid | intracellular | 1.2.1.- | - | -
MNXR64149_i | diphosphate(3-) + AMP + a straight chain 2,3,4-saturated fatty acyl CoA ⇌ CoA + ATP + a straight chain 2,3,4-saturated fatty acid | intracellular | 6.2.1.- | - | -
MNXR62331_i | H(+) + NADH(2-) + bicarbonate + propanoyl-CoA ⇌ CoA + H2O + NAD(+) + (S)-methylmalonate semialdehyde | intracellular | 1.2.1.27 | - | -
RXN-14056 | (R)-methylmalonate-semialdehyde ⇌ (S)-methylmalonate semialdehyde | intracellular | - | - | -
MNXR32040_i: (S)-3-methyl-2-oxopentanoate:NAD+ 2-oxidoreductase (CoA-methylbutanoylating) | CoA + (S)-3-methyl-2-oxovalerate + NAD(+) ⇌ NADH(2-) + CO(2) + 2-methylbutanoyl-CoA | intracellular | 1.2.1.-, 1.2.1.25 | MetaCyc_GH6V_2553_MONOMER | -
MNXR2041_i | diphosphate(3-) + AMP + octanoyl-CoA(4-) ⇌ CoA + ATP + octanoate | intracellular | 6.2.1.2, 6.2.1.3 | - | -
RXN66-480 | phytenate: C20H37O2 + ATP + CoA ⇌ phytenoyl-CoA: C41H68N7O17P3S + AMP + diphosphate(3-) | intracellular | - | MetaCyc_GH6V_114_MONOMER or MetaCyc_GH6V_310_MONOMER or MetaCyc_GH6V_2234_MONOMER or MetaCyc_GH6V_3399_MONOMER or MetaCyc_GH6V_3855_MONOMER | -
MNXR63502_i | H(+) + ATP + molybdopterin(3-) ⇌ diphosphate(3-) + adenylyl-molybdopterin | intracellular | 2.7.7.75 | MetaCyc_GH6V_4832_MONOMER | -
MNXR61222_i: adenylyl-molybdopterin:molybdate molybdate transferase (AMP-forming) | H(+) + molybdic acid + adenylyl-molybdopterin ⇌ 3 H(+) + AMP + H2O + MoO2-molybdopterin cofactor | intracellular | 2.10.1.1 | MetaCyc_GH6V_4832_MONOMER | -
MNXR9544_i | diphosphate(3-) + precursor Z ⇌ GTP | intracellular | 4.1.99.18 | MetaCyc_GH6V_4857_MONOMER | -
RXN66-484 | pristanate + CoA + ATP ⇌ pristanoyl-CoA + diphosphate(3-) + AMP | intracellular | - | - | -
MNXR22341_i | diphosphate(3-) + AMP + 3-[(3aS,4S,7aS)-7a-methyl-1,5-dioxo-octahydro-1H-inden-4-yl]propanoyl-CoA ⇌ CoA + ATP + 9,17-dioxo-1,2,3,4,10,19-hexanorandrostan-5-oate | intracellular | 6.2.1.3 | MetaCyc_GH6V_114_MONOMER or MetaCyc_GH6V_310_MONOMER or MetaCyc_GH6V_2234_MONOMER or MetaCyc_GH6V_3399_MONOMER or MetaCyc_GH6V_3855_MONOMER | -
MNXR62670_i | 2 H(+) + 3-oxocholest-4-en-26-oate + CoA + ATP ⇌ diphosphate(3-) + AMP + 3-oxocholest-4-en-26-oyl-CoA | intracellular | 6.2.1.3 | MetaCyc_GH6V_114_MONOMER or MetaCyc_GH6V_310_MONOMER or MetaCyc_GH6V_2234_MONOMER or MetaCyc_GH6V_3399_MONOMER or MetaCyc_GH6V_3855_MONOMER | -
MNXR62071_i | ATP + messenger RNA ⇌ diphosphate(3-) + messenger RNA | intracellular | 2.7.7.19 | MetaCyc_GH6V_1082_MONOMER or MetaCyc_GH6V_4255_MONOMER | -
MNXR20784_i | H(+) + canavaninosuccinate + diphosphate(3-) + AMP ⇌ O-ureidohomoserine + ATP + L-aspartate(1-) | intracellular | 6.3.4.5 | MetaCyc_GH6V_2003_MONOMER | -
MNXR14612_i | diphosphate(3-) + RNA ⇌ RNA + ribonucleoside triphosphate | intracellular | 2.7.7.48, 2.7.7.6 | MetaCyc_GH6V_1945_MONOMER or MetaCyc_GH6V_1946_MONOMER or MetaCyc_GH6V_1978_MONOMER | -
MNXR17217_i | RNA + ribonucleoside diphosphate ⇌ RNA + phosphate | intracellular | 2.7.7.56, 2.7.7.8 | MetaCyc_GH6V_2141_MONOMER or MetaCyc_GH6V_1178_MONOMER or MetaCyc_GH6V_4691_MONOMER | -
MNXR61660_i | RNA + H2O ⇌ a 3' phosphooligonucleotide + nucleoside 3'-phosphate | intracellular | 3.1.27.1, 3.1.27.5 | MetaCyc_GH6V_497_MONOMER or MetaCyc_GH6V_1768_MONOMER | -
MNXR56468_i: Nucleoside-2',3'-cyclic-phosphate 3'-nucleotidohydrolase | H2O + a nucleoside 2',3'-cyclic phosphate ⇌ H(+) + nucleoside 3'-phosphate | intracellular | 3.1.4.16 | MetaCyc_GH6V_2907_MONOMER | -
MNXR8314_i: ATP:nucleoside-diphosphate phosphotransferase | H(+) + ATP + ribonucleoside diphosphate ⇌ ribonucleoside triphosphate + ADP | intracellular | 2.7.4.6 | MetaCyc_GH6V_1654_MONOMER | -
MNXR4373_i: diphosphate phosphohydrolase | H(+) + 2 phosphate ⇌ diphosphate(3-) + H2O | intracellular | 3.6.1.1 | MetaCyc_GH6V_2501_MONOMER | -
MNXR20176_i | a biotinylated [BCCP monomer] + diphosphate(3-) + AMP ⇌ a [biotin-carboxyl-carrier protein monomer] + ATP + biotin | intracellular | 6.3.4.15 | MetaCyc_GH6V_1936_MONOMER | -
MNXR8828_i: GTP:GTP guanylyltransferase | 2 diphosphate(3-) + c-di-GMP(2-) ⇌ 2 GTP | intracellular | 2.7.7.65 | MetaCyc_GH6V_96_MONOMER or MetaCyc_GH6V_156_MONOMER or MetaCyc_GH6V_374_MONOMER or MetaCyc_GH6V_381_MONOMER or MetaCyc_GH6V_432_MONOMER or MetaCyc_GH6V_528_MONOMER or MetaCyc_GH6V_545_MONOMER or MetaCyc_GH6V_1177_MONOMER or MetaCyc_GH6V_1230_MONOMER or MetaCyc_GH6V_1840_MONOMER or MetaCyc_GH6V_1903_MONOMER or MetaCyc_GH6V_2213_MONOMER or MetaCyc_GH6V_2315_MONOMER or MetaCyc_GH6V_2350_MONOMER or MetaCyc_GH6V_3019_MONOMER or MetaCyc_GH6V_3124_MONOMER or MetaCyc_GH6V_3412_MONOMER or MetaCyc_GH6V_3466_MONOMER or MetaCyc_GH6V_3561_MONOMER or MetaCyc_GH6V_3570_MONOMER or MetaCyc_GH6V_4130_MONOMER or MetaCyc_GH6V_4195_MONOMER or MetaCyc_GH6V_4274_MONOMER or MetaCyc_GH6V_4279_MONOMER or MetaCyc_GH6V_4455_MONOMER or MetaCyc_GH6V_4661_MONOMER or MetaCyc_GH6V_4863_MONOMER | -
MNXR24870_i | diphosphate(3-) + a uridylylated PII protein ⇌ a PII protein + UTP (3-) | intracellular | 2.7.7.59 | MetaCyc_GH6V_941_MONOMER or MetaCyc_GH6V_3432_MONOMER | -
MNXR14429_i | H(+) + 2 H(+) + UMP(2-) + 2 phosphate ⇌ UTP (3-) + 2 H2O | intracellular | 3.1.3.2, 3.6.1.29, 3.6.1.5 | - | -
MNXR63932_i | H(+) + a 1,2-diacylglycerol-3-phosphate + CTP(3-) ⇌ diphosphate(3-) + a CDP-2,3,4-saturated-diacylglycerol | intracellular | 2.7.7.41 | MetaCyc_GH6V_3425_MONOMER | -
MNXR57146_i: CTP:N-acylneuraminate cytidylyltransferase | diphosphate(3-) + CMP-N-acyl-beta-neuraminate ⇌ N-acylneuraminate + CTP(3-) | intracellular | 2.7.7.43 | MetaCyc_GH6V_1510_MONOMER | -
MNXR9881_i | 2 H2O + CTP(3-) ⇌ H(+) + 2 H(+) + CMP + 2 phosphate | intracellular | 3.6.1.5 | - | -
MNXR62077_i | diphosphate(3-) + AMP + propanoyl-CoA ⇌ CoA + ATP + propionate | intracellular | 6.2.1.17 | MetaCyc_GH6V_1785_MONOMER or MetaCyc_GH6V_3354_MONOMER | -
MNXR20434_i | ATP + a glutamine synthase ⇌ diphosphate(3-) + adenylyl-glutamine synthase | intracellular | 2.7.7.42 | MetaCyc_GH6V_795_MONOMER | -
MNXR62024_i | H(+) + isobutyryl-CoA + FAD ⇌ H(+) + FADH2 + methylacrylyl-CoA | intracellular | 1.3.8.- | MetaCyc_GH6V_3301_MONOMER | -
MNXR62029_i | H2O + methylacrylyl-CoA ⇌ 3-hydroxy-2-methylpropanoyl-CoA(4-) | intracellular | 4.2.1.17 | MetaCyc_GH6V_547_MONOMER or MetaCyc_GH6V_711_MONOMER or MetaCyc_GH6V_3299_MONOMER or MetaCyc_GH6V_3300_MONOMER or MetaCyc_GH6V_3358_MONOMER or MetaCyc_GH6V_4781_MONOMER | -
MNXR5724_i: 3-Hydroxy-2-methylpropanoyl-CoA hydrolase | H(+) + CoA + 3-hydroxy-2-isobutyrate ⇌ 3-hydroxy-2-methylpropanoyl-CoA(4-) + H2O | intracellular | 3.1.2.4 | MetaCyc_GH6V_3299_MONOMER | -
MNXR5047_i | H2O + thiamine(1+) monophosphate(2-) ⇌ thiamine(1+) + phosphate | intracellular | 3.1.3.2 | MetaCyc_GH6V_1310_MONOMER | -
MNXR5103_i | H(+) + thiamine(1+) monophosphate(2-) + ADP ⇌ ATP + thiamine(1+) | intracellular | 2.7.1.89 | - | -
MNXR57101_i | H(+) + AMP + Thiamine diphosphate ⇌ ATP + thiamine(1+) | intracellular | 2.7.6.2 | - | -
RXN-14050 | 1-pyrroline-3-hydroxy-5-carboxylate + NADP(+) + 2 H2O ⇌ NADPH + H(+) + 4-hydroxy-L-glutamate: C5H8NO5 | intracellular | - | MetaCyc_GH6V_781_MONOMER | -
MNXR64196_i | H2O + (S)-2,3,4,5-tetrahydrodipicolinate(2-) + succinyl-CoA ⇌ CoA + L-2-succinylamino-6-oxoheptanedioate(3-) | intracellular | 2.3.1.117 | MetaCyc_GH6V_3433_MONOMER | -
MNXR23192_i | H(+) + HSO(3)(-) ⇌ HSO(3)(-) | intracellular | - | - | -
MNXR4893_i: superoxide:superoxide oxidoreductase | 2 H(+) + 2 superoxide ⇌ hydrogen peroxide + dioxygen | intracellular | 1.15.1.1 | MetaCyc_GH6V_2693_MONOMER | -
MNXR21517_i: R09996 | dioxygen + dinitrogen ⇌ 2 nitric oxide | intracellular | - | - | -
MNXR37809_i | 2 H(+) + dioxygen + L-tryptophan zwitterion ⇌ N-formylkynurenine | intracellular | 1.13.11.11, 1.13.11.52 | - | -
MNXR22346_i | H2O + 3-[(3aS,4S,5R,7aS)-5-hydroxy-7a-methyl-1-oxo-octahydro-1H-inden-4-yl]-3-oxopropanoyl-CoA ⇌ H(+) + 3-[(3aS,4S,5R,7aS)-5-hydroxy-7a-methyl-1-oxo-octahydro-1H-indene-4-carboxylate + acetyl-CoA(4-) | intracellular | 3.1.2.- | - | -
MNXR61851_i | CoA + acetoacetyl-CoA ⇌ 2 acetyl-CoA(4-) | intracellular | 2.3.1.9 | MetaCyc_GH6V_3303_MONOMER | -
MNXR61995_i | CoA + 3-oxo-fatty acyl-CoA(4-) ⇌ acetyl-CoA(4-) + a 2,3,4-saturated fatty acyl CoA | intracellular | 2.3.1.16 | MetaCyc_GH6V_35_MONOMER or MetaCyc_GH6V_3064_MONOMER or MetaCyc_GH6V_3303_MONOMER | -
MNXR63113_i | CoA + 3-oxodecanoyl-CoA ⇌ acetyl-CoA(4-) + octanoyl-CoA(4-) | intracellular | 2.3.1.16 | - | -
MNXR21332_i | CoA + 4-hydroxybenzoyl-acetyl-CoA ⇌ acetyl-CoA(4-) + 4-hydroxybenzoyl-CoA(4-) | intracellular | 2.3.1.16 | MetaCyc_GH6V_35_MONOMER or MetaCyc_GH6V_3064_MONOMER or MetaCyc_GH6V_3303_MONOMER | -
MNXR62627_i | CoA + 3-oxohexanoyl-CoA ⇌ acetyl-CoA(4-) + butanoyl-CoA | intracellular | 2.3.1.16 | - | -
MNXR22325_i | CoA + 3,22-dioxochol-4-en-24-oyl-CoA ⇌ acetyl-CoA(4-) + 3-oxo-23,24-bisnorchol-4-en-22-oyl-CoA | intracellular | 2.3.1.16 | MetaCyc_GH6V_35_MONOMER or MetaCyc_GH6V_3064_MONOMER or MetaCyc_GH6V_3303_MONOMER | -
MNXR62028_i | CoA + 2-methylacetoacetyl-CoA(4-) ⇌ acetyl-CoA(4-) + propanoyl-CoA | intracellular | 2.3.1.9 | MetaCyc_GH6V_3303_MONOMER | -
MNXR61491_i | pyruvate + (S)-methylmalonyl-CoA ⇌ oxaloacetate + propanoyl-CoA | intracellular | 2.1.3.1 | MetaCyc_GH6V_1328_MONOMER | -
MNXR61623_i | acetoacetate + butanoyl-CoA ⇌ butyrate + acetoacetyl-CoA | intracellular | 2.8.3.9 | - | -
MNXR64155_i | acetoacetate + succinyl-CoA ⇌ succinate(2-) + acetoacetyl-CoA | intracellular | 2.8.3.5 | MetaCyc_GH6V_3363_MONOMER or MetaCyc_GH6V_3364_MONOMER | -
MNXR64188_i | H(+) + CoA + succinate(2-) + GTP ⇌ GDP(2-) + phosphate + succinyl-CoA | intracellular | 6.2.1.4 | MetaCyc_GH6V_2887_MONOMER or MetaCyc_GH6V_2888_MONOMER | -
MNXR61630_i | 3-oxo monocarboxylic acid + succinyl-CoA ⇌ 3-oxo-fatty acyl-CoA(4-) + succinate(2-) | intracellular | 2.8.3.5 | MetaCyc_GH6V_3363_MONOMER or MetaCyc_GH6V_3364_MONOMER | -
MNXR64187_i | ADP + phosphate + succinyl-CoA ⇌ CoA + succinate(2-) + ATP | intracellular | 6.2.1.5 | MetaCyc_GH6V_2888_MONOMER | -
MNXR62033_i | (R)-methylmalonyl-CoA ⇌ succinyl-CoA | intracellular | 5.4.99.2 | - | -
MNXR61980_i | CoA + O-succinyl-L-homoserinate(1-) ⇌ L-homoserine zwitterion + succinyl-CoA | intracellular | 2.3.1.46 | MetaCyc_GH6V_3308_MONOMER | -
MNXR61591_i | H(+) + a dolichyl phosphate + GDP-alpha-D-mannose ⇌ GDP(2-) + a dolichyl β-D-mannosyl phosphate | intracellular | 2.4.1.83 | MetaCyc_GH6V_2107_MONOMER or MetaCyc_GH6V_638_MONOMER | -
MNXR61518_i | a dolichyl β-D-mannosyl phosphate + protein polypeptide chain ⇌ a dolichyl phosphate + an O-D-mannosyl-protein | intracellular | 2.4.1.109 | MetaCyc_GH6V_639_MONOMER | -
MNXR63988_i | H2O + dGDP + an oxidized NrdH glutaredoxin-like protein ⇌ GDP(2-) + a reduced NrdH glutaredoxin-like protein | intracellular | 1.17.4.- | - | -
MNXR62119_i | CDP + an oxidized NrdH glutaredoxin-like protein ⇌ H2O + dCDP + a reduced NrdH glutaredoxin-like protein | intracellular | 1.17.4.- | - | -
MNXR63986_i | UDP + a reduced NrdH glutaredoxin-like protein ⇌ H2O + dUDP + an oxidized NrdH glutaredoxin-like protein | intracellular | 1.17.4.- | - | -
MNXR63987_i | H2O + dADP + an oxidized NrdH glutaredoxin-like protein ⇌ ADP + a reduced NrdH glutaredoxin-like protein | intracellular | 1.17.4.- | - | -
MNXR55552_i | H(+) + guanosine 3',5'-bis(diphosphate) + AMP ⇌ ATP + GDP(2-) | intracellular | 2.7.6.5 | MetaCyc_GH6V_313_MONOMER or MetaCyc_GH6V_1302_MONOMER | -
MNXR55661_i: Itaconate:CoA ligase (GDP-forming) | H(+) + CoA + itaconate(2-) + GTP ⇌ itaconyl-CoA(5-) + GDP(2-) + phosphate | intracellular | 6.2.1.4 | MetaCyc_GH6V_2887_MONOMER or MetaCyc_GH6V_2888_MONOMER | -
MNXR37222_i | 4 H(+) + H2O + 4 porphobilinogen(1-) ⇌ 4 H(+) + 4 NH4(+) + hydroxymethylbilane | intracellular | 2.5.1.61 | MetaCyc_GH6V_393_MONOMER | -
MNXR32575_i | H2O + uroporphyrinogen III(8-) ⇌ hydroxymethylbilane | intracellular | 4.2.1.75 | MetaCyc_GH6V_392_MONOMER | -
MNXR22800_i | 2 a biotinylated [BCCP monomer] ⇌ a biotinylated [BCCP dimer] | intracellular | - | - | -
MNXR56370_i: 2-Acetolactate pyruvate-lyase (carboxylating) | pyruvate + 2-Hydroxyethyl-ThPP ⇌ H(+) + 2-acetyllactate + Thiamine diphosphate | intracellular | 2.2.1.6 | swp_0359 or swp_0360 or swp_2842 or swp_2843 | -
MNXR35271_i | H(+) + S-adenosyl-L-homocysteine + ubiquinol-9 ⇌ S-adenosyl-L-methionine + 3-demethylubiquinol-9 | intracellular | 2.1.1.64 | MetaCyc_GH6V_2430_MONOMER | -
MNXR23718_i | H(+) + ubiquinol-7 + S-adenosyl-L-homocysteine ⇌ S-adenosyl-L-methionine + 3-demethylubiquinol-7 | intracellular | 2.1.1.64 | MetaCyc_GH6V_2430_MONOMER | -
MNXR1632_i | H(+) + S-adenosyl-L-homocysteine + ubiquinol-8 ⇌ S-adenosyl-L-methionine + 3-demethylubiquinol-8 | intracellular | 2.1.1.64 | - | -
MNXR24845_i | S-adenosyl-L-homocysteine + N7-methylguanine46 in tRNA ⇌ guanine46 in tRNA + S-adenosyl-L-methionine | intracellular | 2.1.1.33 | MetaCyc_GH6V_3589_MONOMER | -
MNXR64212_i | H(+) + S-adenosyl-L-homocysteine + a tRNA containing 5-methyluridine54 ⇌ S-adenosyl-L-methionine + a tRNA uridine54 | intracellular | 2.1.1.35 | MetaCyc_GH6V_205_MONOMER | -
MNXR13760_i | H(+) + S-adenosyl-L-homocysteine + ubiquinol-6 ⇌ S-adenosyl-L-methionine + 3-demethylubiquinol-6 | intracellular | 2.1.1.64 | MetaCyc_GH6V_2430_MONOMER | -
MNXR57541_i | H(+) + S-adenosyl-L-homocysteine + N1-methylguanine9 in tRNA ⇌ guanine9 in tRNA + S-adenosyl-L-methionine | intracellular | 2.1.1.221 | MetaCyc_GH6V_3665_MONOMER | -
MNXR57540_i | H(+) + S-adenosyl-L-homocysteine + N1-methylguanine37 in tRNA ⇌ guanine37 in tRNA + S-adenosyl-L-methionine | intracellular | 2.1.1.228 | MetaCyc_GH6V_3665_MONOMER | -
MNXR23725_i | H(+) + S-adenosyl-L-homocysteine + ubiquinol-10 ⇌ S-adenosyl-L-methionine + 3-demethylubiquinol-10 | intracellular | 2.1.1.64 | - | -
MNXR57399_i | H(+) + 5-methyluracil747 in 23S rRNA + S-adenosyl-L-homocysteine ⇌ uracil747 in 23S rRNA + S-adenosyl-L-methionine | intracellular | 2.1.1.189 | MetaCyc_GH6V_1301_MONOMER | -
MNXR62487_i | H(+) + 2-O-methyluridine2552 in 23S rRNA + S-adenosyl-L-homocysteine ⇌ uridine2552 in 23S rRNA + S-adenosyl-L-methionine | intracellular | 2.1.1.166 | MetaCyc_GH6V_1165_MONOMER | -
MNXR59168_i: S-adenosyl-L-methionine:tRNA 5-methylaminomethyl-2-thiouridine methyltransferase | H(+) + S-adenosyl-L-homocysteine + tRNA containing 5-methylaminomethyl-2-thiouridylate ⇌ S-adenosyl-L-methionine + a tRNA containing 5-aminomethyl-2-thiouridine | intracellular | 2.1.1.61 | MetaCyc_GH6V_1807_MONOMER | -
MNXR49832_i | L-cysteine zwitterion + a [ThiI sulfur-carrier protein]-L-cysteine ⇌ a [ThiI sulfur-carrier protein]-S-sulfanylcysteine + L-alanine zwitterion | intracellular | 2.8.1.7 | MetaCyc_GH6V_1645_MONOMER or MetaCyc_GH6V_4141_MONOMER | -
MNXR24016_i | a ThiI sulfur-carrier protein + AMP + a thiocarboxy-adenylated-[ThiS-Protein] ⇌ a [ThiI sulfur-carrier protein]-S-sulfanylcysteine + a carboxy-adenylated-[ThiS sulfur-carrier protein] | intracellular | - | - | -
MNXR24313_i | a polycistronic tRNA precursor ⇌ a tRNA precursor with a 5' extension and a short 3' extension + a polycistronic tRNA precursor | intracellular | 3.1.26.12 | MetaCyc_GH6V_497_MONOMER or MetaCyc_GH6V_1768_MONOMER or MetaCyc_GH6V_2989_MONOMER | -
MNXR24306_i | a polycistronic tRNA precursor ⇌ a polycistronic tRNA precursor + a tRNA precursor with a 5' extension and a long 3' trailer | intracellular | 3.1.26.12 | MetaCyc_GH6V_497_MONOMER or MetaCyc_GH6V_1768_MONOMER or MetaCyc_GH6V_2989_MONOMER | -
MNXR61487_i | a DNA containing 6-O-methylguanine + peptidyl-cysteine ⇌ DNA (without 6-O-methylguanine) + a protein-S-methyl-L-cysteine | intracellular | 2.1.1.63 | MetaCyc_GH6V_1610_MONOMER or MetaCyc_GH6V_1611_MONOMER | -
MNXR55516_i | Ubiquinone-8 + sn-glycerol 3-phosphate(2-) ⇌ ubiquinol-8 + glycerone phosphate | intracellular | 1.1.5.3, 1.1.99.5 | MetaCyc_GH6V_4189_MONOMER | -
RXN-13805 | hexadecanedioyl-CoA: C37H60N7O19P3S + sn-glycerol 3-phosphate(2-) ⇌ CoA + 1-C16:0-DCA-2-LPA: C19H35O9P | intracellular | - | MetaCyc_GH6V_1075_MONOMER or MetaCyc_GH6V_2982_MONOMER | -
MNXR63856_i | sn-glycerol 1-phosphate(2-) + a diacylglycerol prolipoprotein ⇌ a prolipoprotein + sn-glycerol 3-phosphate(2-) | intracellular | - | MetaCyc_GH6V_1091_MONOMER | -
MNXR61799_i | a prolipoprotein + H2O ⇌ a cleaved lipoprotein signal peptide + lipoprotein | intracellular | 3.4.23.36 | MetaCyc_GH6V_3627_MONOMER | -
MNXR62358_i | H(+) + a peptidoglycan with D,D cross-link (E. faecium) + 4 D-alanine zwitterion + Undecaprenyl diphosphate ⇌ 2 a peptidoglycan dimer (E. faeciums) + 3 H2O | intracellular | 3.4.16.4 | MetaCyc_GH6V_2452_MONOMER or MetaCyc_GH6V_2642_MONOMER or MetaCyc_GH6V_3817_MONOMER | -
MNXR62357_i | H(+) + a peptidoglycan dimer (E. faeciums) + Undecaprenyl diphosphate ⇌ 2 N-acetylmuramoyl-L-alanyl-D-isoglutaminyl-N-(β-D-asparaginyl)-L-lysyl-D-alanyl-D-alanine-diphosphoundecaprenyl-N-acetylglucosamine | intracellular | 2.4.1.129 | MetaCyc_GH6V_3813_MONOMER or MetaCyc_GH6V_2170_MONOMER or MetaCyc_GH6V_4246_MONOMER | -